One subsystem of Path2Models BMID000000142060, a genome-scale metabolic model of Streptococcus pyogenes Alab49: 3 reactions and 3 genes.
The model assigns no subsystems; reactions are grouped by the KEGG pathway of their KEGG reaction, so a group may be only a fragment of its pathway. Arrows are two-way because the pipeline did not curate directions.

1. Succinate-semialdehyde:NADP+ oxidoreductase, EC 1.2.1.16, 1.2.1.79
   2 H(+) + succinate(2-) + NADPH <-> 4-oxobutanoate + H2O + NADP(+)  (intracellular)
   Genes: SPYALAB49_000809

2. Succinate-semialdehyde:NAD+ oxidoreductase, EC 1.2.1.16, 1.2.1.24
   2 H(+) + NADH(2-) + succinate(2-) <-> 4-oxobutanoate + H2O + NAD(+)  (intracellular)
   Genes: SPYALAB49_000809

3. 3,4-dihydroxyphenylethyleneglycol:NAD+ oxidoreductase, EC 1.1.1.1
   3,4-dihydroxyphenylethyleneglycol + NAD(+) <-> H(+) + NADH(2-) + 3,4-dihydroxymandelaldehyde  (intracellular)
   Genes: SPYALAB49_000069 or SPYALAB49_000070

Subsystem: Tyrosine metabolism